One subsystem of AGORA2 Staphylococcus aureus A8819, a genome-scale metabolic model of Staphylococcus aureus A8819, version 2.01: 185 reactions and 146 genes (part 2 of 2).

88. Glycyl-L-phenylalanine transport via ABC system
   ATP [cytosol] + Glycylphenylalanine [extracellular space] + H2O [cytosol] -> ADP [cytosol] + Glycylphenylalanine [cytosol] + H+ [cytosol] + phosphate [cytosol]
   Genes: (SMAG_RS0103945 or SMAG_RS09385) or (SMAG_RS09365 or SMAG_RS09395) or (SMAG_RS0103940 or SMAG_RS09380) or SMAG_RS06330 or (SMAG_RS09375 or SMAG_RS09370 or SMAG_RS07980)
   MetaNetX MNXR29610

89. Glycyl-L-proline transport via ABC system
   ATP [cytosol] + Glycylproline [extracellular space] + H2O [cytosol] -> ADP [cytosol] + Glycylproline [cytosol] + H+ [cytosol] + phosphate [cytosol]
   Genes: (SMAG_RS0103945 or SMAG_RS09385) or (SMAG_RS09365 or SMAG_RS09395) or (SMAG_RS0103940 or SMAG_RS09380) or SMAG_RS06330 or (SMAG_RS09370 or SMAG_RS07980 or SMAG_RS09375)
   MetaNetX MNXR27780

90. Glycyl-L-tyrosine transport via ABC system
   ATP [cytosol] + Glycyl-L-tyrosine [extracellular space] + H2O [cytosol] -> ADP [cytosol] + Glycyl-L-tyrosine [cytosol] + H+ [cytosol] + phosphate [cytosol]
   Genes: (SMAG_RS09385 or SMAG_RS0103945) or (SMAG_RS09365 or SMAG_RS09395) or (SMAG_RS09380 or SMAG_RS0103940) or SMAG_RS06330 or (SMAG_RS09370 or SMAG_RS07980 or SMAG_RS09375)
   MetaNetX MNXR29611

91. Glycine Reversible Transport via Proton Symport
   Glycine [extracellular space] + H+ [extracellular space] <-> Glycine [cytosol] + H+ [cytosol]
   Genes: 553580.3.1149_7.peg or 553580.3.270_7.peg
   MetaNetX MNXR100368

92. H2O Transport via Diffusion
   H2O [extracellular space] <-> H2O [cytosol]
   MetaNetX MNXR98641

93. h2s transport (diffusion)
   Hydrogen sulfide [extracellular space] <-> Hydrogen sulfide [cytosol]
   MetaNetX MNXR31666

94. Heme transport via ABC system, EC 3.6.3.41
   ATP [cytosol] + H2O [cytosol] + Protoheme [extracellular space] -> ADP [cytosol] + H+ [cytosol] + Protoheme [cytosol] + phosphate [cytosol]
   Genes: SMAG_RS18260 and SMAG_RS18265 and (SMAG_RS07380 or SMAG_RS09605 or SMAG_RS18270)
   MetaNetX MNXR76153

95. Mercury (Hg+2) ABC transporter
   ATP [cytosol] + H2O [cytosol] + Hg2+ [cytosol] -> ADP [cytosol] + H+ [cytosol] + Hg2+ [extracellular space] + phosphate [cytosol]
   Genes: SMAG_RS06770
   MetaNetX MNXR2956

96. Transport of L-Histidine by Y+ Transporter
   L-histidine [cytosol] <-> L-histidine [extracellular space]
   Genes: 553580.3.144_16.peg

97. L-isoleucine reversible transport via proton symport
   H+ [extracellular space] + L-isoleucine [extracellular space] <-> H+ [cytosol] + L-isoleucine [cytosol]
   Genes: SMAG_RS08300 or SMAG_RS12135 or SMAG_RS07730
   MetaNetX MNXR3095

98. Transport of L-Isoleucine  via Sodium Symport
   L-isoleucine [extracellular space] + Sodium [extracellular space] -> L-isoleucine [cytosol] + Sodium [cytosol]
   Genes: 553580.3.1494_27.peg
   MetaNetX MNXR100823

99. Inosine Transport in via Proton Symport, Reversible
   H+ [extracellular space] + Inosine [extracellular space] <-> H+ [cytosol] + Inosine [cytosol]
   Genes: SMAG_RS14730
   MetaNetX MNXR100850

100. Lactose transport via PEP:Pyr PTS, EC 2.8.3.1
   Lactose [extracellular space] + Phosphoenolpyruvate [cytosol] -> Lactose 6-phosphate [cytosol] + Pyruvate [cytosol]
   Genes: SMAG_RS04935 or SMAG_RS04940 or SMAG_RS04935
   MetaNetX MNXR3198

101. L-leucine reversible transport via proton symport
   H+ [extracellular space] + L-leucine [extracellular space] <-> H+ [cytosol] + L-leucine [cytosol]
   Genes: SMAG_RS12135 or SMAG_RS07730 or SMAG_RS08300
   MetaNetX MNXR3223

102. Transport of L-Leucine via Sodium Symport
   L-leucine [extracellular space] + Sodium [extracellular space] -> L-leucine [cytosol] + Sodium [cytosol]
   Genes: 553580.3.1494_27.peg
   MetaNetX MNXR101056

103. L-lysine transport out via proton antiport (cytoplasm to extracellular)
   H+ [extracellular space] + L-lysine [cytosol] -> H+ [cytosol] + L-lysine [extracellular space]
   Genes: SMAG_RS12970

104. L-Lactate Reversible Transport via Proton Symport
   H+ [extracellular space] + L-lactate [extracellular space] <-> H+ [cytosol] + L-lactate [cytosol]
   Genes: SMAG_RS05795 or SMAG_RS07355
   MetaNetX MNXR101277

105. na1[c]/malate symporter
   L-malate [extracellular space] + Sodium [extracellular space] <-> L-malate [cytosol] + Sodium [cytosol]
   Genes: SMAG_RS14475
   MetaNetX MNXR27594

106. L-malate reversible transport via proton symport
   H+ [extracellular space] + L-malate [extracellular space] <-> H+ [cytosol] + L-malate [cytosol]
   Genes: SMAG_RS14475
   MetaNetX MNXR3409

107. maltohexaose transport via ABC system
   ATP [cytosol] + H2O [cytosol] + Maltohexaose [extracellular space] -> ADP [cytosol] + H+ [cytosol] + Maltohexaose [cytosol] + phosphate [cytosol]
   Genes: SMAG_RS07875 or SMAG_RS07880 or SMAG_RS07865 or SMAG_RS07870
   MetaNetX MNXR55687

108. Maltotriose transport via ABC system, EC 3.6.3
   ATP [cytosol] + H2O [cytosol] + maltotriose [extracellular space] -> ADP [cytosol] + H+ [cytosol] + maltotriose [cytosol] + phosphate [cytosol]
   Genes: SMAG_RS07875 and SMAG_RS07870 and SMAG_RS07880 and SMAG_RS07865
   MetaNetX MNXR55689

109. maltose transport via ABC system, EC 3.6.3.19
   ATP [cytosol] + H2O [cytosol] + Maltose [extracellular space] -> ADP [cytosol] + H+ [cytosol] + Maltose [cytosol] + phosphate [cytosol]
   Genes: SMAG_RS07865 or SMAG_RS07865 or (SMAG_RS07870 and SMAG_RS07875 and SMAG_RS07880)
   MetaNetX MNXR3403

110. maltose transport via PEP:Pyr PTS
   Maltose [extracellular space] + Phosphoenolpyruvate [cytosol] -> Maltose 6-phosphate [cytosol] + Pyruvate [cytosol]
   Genes: SMAG_RS09830 and unknown gene and SMAG_RS08005 and SMAG_RS08005
   MetaNetX MNXR3404

111. Mannose-6-phosphate transport via phosphate antiport
   D-Mannose 6-phosphate [extracellular space] + 2 phosphate [cytosol] -> D-Mannose 6-phosphate [cytosol] + 2 phosphate [extracellular space]
   Genes: SMAG_RS07905
   MetaNetX MNXR3419

112. mannose transport via ABC transporter
   ATP [cytosol] + H2O [cytosol] + D-Mannose [extracellular space] -> ADP [cytosol] + H+ [cytosol] + D-Mannose [cytosol] + phosphate [cytosol]

113. D-mannose transport via PEP:Pyr PTS
   D-Mannose [extracellular space] + Phosphoenolpyruvate [cytosol] -> D-Mannose 6-phosphate [cytosol] + Pyruvate [cytosol]
   Genes: SMAG_RS14225 and unknown gene and SMAG_RS09830 and SMAG_RS14225 and SMAG_RS14225
   MetaNetX MNXR3429

114. L-methionyl-L-alanine transport via ABC system
   ATP [cytosol] + H2O [cytosol] + L-methionyl-L-alanine [extracellular space] -> ADP [cytosol] + H+ [cytosol] + L-methionyl-L-alanine [cytosol] + phosphate [cytosol]
   Genes: (SMAG_RS0103945 or SMAG_RS09385) or (SMAG_RS09365 or SMAG_RS09395) or (SMAG_RS09380 or SMAG_RS0103940) or SMAG_RS06330 or (SMAG_RS09375 or SMAG_RS07980 or SMAG_RS09370)
   MetaNetX MNXR79907

115. D-methionine transport via ABC system
   ATP [cytosol] + H2O [cytosol] + D-Methionine [extracellular space] -> ADP [cytosol] + H+ [cytosol] + D-Methionine [cytosol] + phosphate [cytosol]
   Genes: (SMAG_RS08970 or SMAG_RS13040) and (SMAG_RS08965 or SMAG_RS13035) and unknown gene
   MetaNetX MNXR3489

116. L-methionine S-oxide transport via ABC system
   ATP [cytosol] + H2O [cytosol] + L-Methionine Sulfoxide [extracellular space] -> ADP [cytosol] + H+ [cytosol] + L-Methionine Sulfoxide [cytosol] + phosphate [cytosol]
   Genes: (SMAG_RS13035 or SMAG_RS08965) and (SMAG_RS13040 or SMAG_RS08970) and unknown gene
   MetaNetX MNXR3496

117. L-methionine R-oxide transport via ABC system
   ATP [cytosol] + H2O [cytosol] + L-methionine-R-sulfoxide [extracellular space] -> ADP [cytosol] + H+ [cytosol] + L-methionine-R-sulfoxide [cytosol] + phosphate [cytosol]
   Genes: unknown gene and (SMAG_RS08970 or SMAG_RS13040) and (SMAG_RS13035 or SMAG_RS08965)
   MetaNetX MNXR27805

118. L-methionine transport via ABC system
   ATP [cytosol] + H2O [cytosol] + L-methionine [extracellular space] -> ADP [cytosol] + H+ [cytosol] + L-methionine [cytosol] + phosphate [cytosol]
   Genes: 553580.3.1683_23.peg or 553580.3.1979_28.peg or 553580.3.1981_26.peg or 553580.3.852_23.peg
   MetaNetX MNXR3503

119. L-methionine reversible transport via proton symport
   H+ [extracellular space] + L-methionine [extracellular space] <-> H+ [cytosol] + L-methionine [cytosol]
   Genes: 553580.3.154.peg

120. Menaquinone Secretion/ Uptake (Menaquinone 8)
   Menaquinone 8 [cytosol] <-> Menaquinone 8 [extracellular space]

121. mannitol transport via PEP:Pyr PTS
   D-Mannitol [extracellular space] + Phosphoenolpyruvate [cytosol] -> D-Mannitol 1-phosphate [cytosol] + Pyruvate [cytosol]
   Genes: SMAG_RS15610 and unknown gene and SMAG_RS09830 and SMAG_RS15610 and SMAG_RS15620
   MetaNetX MNXR38088

122. manganese transport via ABC system, EC 3.6.3.35
   ATP [cytosol] + H2O [cytosol] + Mn2+ [extracellular space] -> ADP [cytosol] + H+ [cytosol] + Mn2+ [cytosol] + phosphate [cytosol]
   Genes: SMAG_RS17235 and SMAG_RS17240 and SMAG_RS17230 and unknown gene
   MetaNetX MNXR19986

123. manganese transport in via proton symport
   H+ [extracellular space] + Mn2+ [extracellular space] -> H+ [cytosol] + Mn2+ [cytosol]
   Genes: SMAG_RS09935
   MetaNetX MNXR69476

124. Menaquinone 7 secretion
   Menaquinone 7 [cytosol] -> Menaquinone 7 [extracellular space]

125. Nicotinic acid transport by proton symport reversible
   H+ [cytosol] + Nicotinate [cytosol] <-> H+ [extracellular space] + Nicotinate [extracellular space]

126. sodium transport out via proton antiport
   H+ [extracellular space] + Sodium [cytosol] -> H+ [cytosol] + Sodium [extracellular space]
   Genes: (SMAG_RS15260 or SMAG_RS06175 or SMAG_RS09465) or ((SMAG_RS06175 or SMAG_RS15260 or SMAG_RS09465) and SMAG_RS05470)

127. Nicotinamide transport by proton symport reversible
   H+ [cytosol] + Nicotinamide [cytosol] <-> H+ [extracellular space] + Nicotinamide [extracellular space]
   MetaNetX MNXR29121

128. Transport of Ammonium ion, EC 3.2.1.18
   Ammonium [extracellular space] <-> Ammonium [cytosol]
   MetaNetX MNXR82602

129. nickel transport via ABC system, EC 3.6.3.24
   ATP [cytosol] + H2O [cytosol] + nickel [extracellular space] -> ADP [cytosol] + H+ [cytosol] + nickel [cytosol] + phosphate [cytosol]
   Genes: SMAG_RS14490
   MetaNetX MNXR19978

130. nitrate transport in via proton symport
   H+ [extracellular space] + Nitrate [extracellular space] -> H+ [cytosol] + Nitrate [cytosol]
   Genes: SMAG_RS05905
   MetaNetX MNXR3846

131. nitrate transport in via nitrite antiport
   Nitrite [cytosol] + Nitrate [extracellular space] -> Nitrite [extracellular space] + Nitrate [cytosol]
   Genes: 553580.3.218_15.peg

132. O2 transport in via diffusion
   O2 [extracellular space] -> O2 [cytosol]

133. Octadecanoate transport via proton symport
   H+ [extracellular space] + octadecanoate (n-C18:0) [extracellular space] -> H+ [cytosol] + octadecanoate (n-C18:0) [cytosol]
   MetaNetX MNXR3943

134. Lead (Pb+2) ABC transporter
   ATP [cytosol] + H2O [cytosol] + Lead [cytosol] -> ADP [cytosol] + H+ [cytosol] + Lead [extracellular space] + phosphate [cytosol]
   Genes: SMAG_RS06770
   MetaNetX MNXR94339

135. pimelate transport via diffusion, reversible
   Pimelate [extracellular space] <-> Pimelate [cytosol]

136. phosphate transport via ABC system, EC 3.6.3.27
   ATP [cytosol] + H2O [cytosol] + phosphate [extracellular space] -> ADP [cytosol] + H+ [cytosol] + 2 phosphate [cytosol]
   Genes: SMAG_RS12025 and SMAG_RS12040 and SMAG_RS12035 and SMAG_RS12030
   MetaNetX MNXR4293

137. PIt6b irreversible
   H+ [extracellular space] + phosphate [extracellular space] -> H+ [cytosol] + phosphate [cytosol]
   Genes: SMAG_RS12260

138. PIt7ir
   3 Sodium [extracellular space] + phosphate [extracellular space] -> 3 Sodium [cytosol] + phosphate [cytosol]
   Genes: SMAG_RS07330

139. Pantothenate sodium symporter
   Sodium [extracellular space] + (R)-Pantothenate [extracellular space] -> Sodium [cytosol] + (R)-Pantothenate [cytosol]
   Genes: 553580.3.2425_1.peg
   MetaNetX MNXR103054

140. Diphosphate export via proton symport
   H+ [cytosol] + Diphosphate [cytosol] -> H+ [extracellular space] + Diphosphate [extracellular space]
   Genes: SMAG_RS12260
   MetaNetX MNXR29077

141. Transport of Proline via Pat4
   L-proline [extracellular space] <-> L-proline [cytosol]
   Genes: SMAG_RS14990
   MetaNetX MNXR4457

142. L proline transport in via proton symport
   H+ [extracellular space] + L-proline [extracellular space] -> H+ [cytosol] + L-proline [cytosol]
   Genes: SMAG_RS14990

143. Na+/Proline-L Symporter
   Sodium [extracellular space] + L-proline [extracellular space] -> Sodium [cytosol] + L-proline [cytosol]
   Genes: SMAG_RS16580
   MetaNetX MNXR103197

144. Putrescine-ABC transport, EC 3.6.3.31
   ATP [cytosol] + H2O [cytosol] + Putrescine [extracellular space] -> ADP [cytosol] + H+ [cytosol] + phosphate [cytosol] + Putrescine [cytosol]
   Genes: unknown gene and SMAG_RS09905 and SMAG_RS09910 and SMAG_RS09915 and SMAG_RS09920 and unknown genes
   MetaNetX MNXR29076

145. riboflavin transport in via proton symport reversible
   H+ [extracellular space] + Riboflavin [extracellular space] <-> H+ [cytosol] + Riboflavin [cytosol]
   Genes: SMAG_RS16340
   MetaNetX MNXR4624

146. salicin transport via PEP:Pyr PTS
   Phosphoenolpyruvate [cytosol] + Salicin [extracellular space] -> Pyruvate [cytosol] + Salicin 6-phosphate [cytosol]
   Genes: SMAG_RS09830 and unknown genes
   MetaNetX MNXR55898

147. D sorbitol transport via PEPPyr PTS
   Phosphoenolpyruvate [cytosol] + D-glucitol [extracellular space] -> Pyruvate [cytosol] + D-Sorbitol 6-phosphate [cytosol]
   Genes: unknown genes and SMAG_RS09830 and unknown genes
   MetaNetX MNXR4785

148. L-serine reversible transport via proton symport
   H+ [extracellular space] + L-serine [extracellular space] <-> H+ [cytosol] + L-serine [cytosol]
   Genes: SMAG_RS06170 or SMAG_RS10410
   MetaNetX MNXR104352

149. Siroheme transport via ABC system
   ATP [cytosol] + H2O [cytosol] + Siroheme [extracellular space] -> ADP [cytosol] + H+ [cytosol] + phosphate [cytosol] + Siroheme [cytosol]

150. sulfate transport in via proton symport
   H+ [extracellular space] + sulfate [extracellular space] <-> H+ [cytosol] + sulfate [cytosol]
   MetaNetX MNXR4870

151. spermidine transport via ABC system, EC 3.6.3.31
   ATP [cytosol] + H2O [cytosol] + Spermidine [extracellular space] -> ADP [cytosol] + H+ [cytosol] + phosphate [cytosol] + Spermidine [cytosol]
   Genes: SMAG_RS09910 and SMAG_RS09905 and unknown gene and SMAG_RS09920 and SMAG_RS09915 and unknown genes
   MetaNetX MNXR29075

152. succinate transport via proton symport
   H+ [extracellular space] + Succinate [extracellular space] <-> H+ [cytosol] + Succinate [cytosol]
   MetaNetX MNXR4949

153. sucrose transport via PEP:Pyr PTS, EC 2.7.1.69
   Phosphoenolpyruvate [cytosol] + Sucrose [extracellular space] -> Pyruvate [cytosol] + Sucrose 6-phosphate [cytosol]
   Genes: unknown gene and SMAG_RS09830 and SMAG_RS05860 and SMAG_RS05860
   MetaNetX MNXR4963

154. Thymidine Transport in via Proton Symport Reversible
   H+ [extracellular space] + Thymidine [extracellular space] <-> H+ [cytosol] + Thymidine [cytosol]
   Genes: SMAG_RS14730
   MetaNetX MNXR5042

155. Thymidine Transport in via Sodium Symport
   Sodium [extracellular space] + Thymidine [extracellular space] -> Sodium [cytosol] + Thymidine [cytosol]
   Genes: SMAG_RS08340
   MetaNetX MNXR104819

156. Trimethylamine N-oxide transport via proton symport, reversible
   H+ [extracellular space] + Trimethylamine N-oxide [extracellular space] <-> H+ [cytosol] + Trimethylamine N-oxide [cytosol]

157. Trimethylamine transport via proton symport, reversible
   H+ [extracellular space] + trimethylamine [extracellular space] <-> H+ [cytosol] + trimethylamine [cytosol]

158. trehalose transport via PEP:Pyr PTS, EC 2.7.1.69
   Phosphoenolpyruvate [cytosol] + Trehalose [extracellular space] -> Pyruvate [cytosol] + alpha,alpha-Trehalose 6-phosphate [cytosol]
   Genes: SMAG_RS09025 and unknown gene and SMAG_RS09025 and SMAG_RS09830
   MetaNetX MNXR5126

159. uracil transport in via proton symport
   H+ [extracellular space] + uracil [extracellular space] -> H+ [cytosol] + uracil [cytosol]
   Genes: SMAG_RS15875

160. Urea Transport via Facilitate Diffusion
   Urea [extracellular space] <-> Urea [cytosol]
   Genes: SMAG_RS05400
   MetaNetX MNXR105156

161. Uridine Transport in via Proton Symport Reversible
   H+ [extracellular space] + Uridine [extracellular space] <-> H+ [cytosol] + Uridine [cytosol]
   Genes: SMAG_RS14730
   MetaNetX MNXR5310

162. Uridine Transport in via Sodium Symport
   Sodium [extracellular space] + Uridine [extracellular space] -> Sodium [cytosol] + Uridine [cytosol]
   Genes: SMAG_RS08340
   MetaNetX MNXR105167

163. L-valine reversible transport via proton symport
   H+ [extracellular space] + L-valine [extracellular space] <-> H+ [cytosol] + L-valine [cytosol]
   Genes: SMAG_RS07730 or SMAG_RS12135 or SMAG_RS08300
   MetaNetX MNXR5323

164. L-Valine Transport in via Sodium Symport
   Sodium [extracellular space] + L-valine [extracellular space] -> Sodium [cytosol] + L-valine [cytosol]
   Genes: 553580.3.1494_27.peg
   MetaNetX MNXR105189

165. xanthine transport in via proton symport
   H+ [extracellular space] + Xanthine [extracellular space] -> H+ [cytosol] + Xanthine [cytosol]
   Genes: 553580.3.802.peg

166. zinc transport via ABC system, EC 3.6.3.5
   ATP [cytosol] + H2O [cytosol] + Zinc [extracellular space] -> ADP [cytosol] + H+ [cytosol] + phosphate [cytosol] + Zinc [cytosol]
   Genes: SMAG_RS13690 and SMAG_RS13695 and unknown gene
   MetaNetX MNXR5385

167. Major Facilitator (Mfs) Tcdb:2.A.18.6.3
   L-glutamate [extracellular space] + Sodium [extracellular space] -> L-glutamate [cytosol] + Sodium [cytosol]
   Genes: SMAG_RS05685

168. Free Diffusion
   formaldehyde [extracellular space] <-> formaldehyde [cytosol]
   MetaNetX MNXR99238

169. Major Facilitator(MFS) TCDB:2.A.1.14.6
   Chloride [extracellular space] <-> Chloride [cytosol]
   MetaNetX MNXR1218

170. Adenosylcobalamin transport via ABC system
   Adenosylcobalamin [extracellular space] + ATP [cytosol] + H2O [cytosol] -> Adenosylcobalamin [cytosol] + ADP [cytosol] + H+ [cytosol] + phosphate [cytosol]
   Genes: 553580.3.2133_55.peg or 553580.3.2773_55.peg
   MetaNetX MNXR79875

171. Release of B12 by SIMPle Diffusion
   Adenosylcobalamin [cytosol] -> Adenosylcobalamin [extracellular space]

172. Cob(1)alamin transport via ABC system, EC 3.6.3.33
   ATP [cytosol] + Cob(I)alamin [extracellular space] + H2O [cytosol] -> ADP [cytosol] + Cob(I)alamin [cytosol] + H+ [cytosol] + phosphate [cytosol]
   MetaNetX MNXR81871

173. Cobalamin secretion
   Cob(I)alamin [cytosol] -> Cob(I)alamin [extracellular space]

174. Copper transport via ABC system, EC 3.6.3.4
   ATP [cytosol] + Cu2+ [extracellular space] + H2O [cytosol] -> ADP [cytosol] + Cu2+ [cytosol] + H+ [cytosol] + phosphate [cytosol]
   Genes: SMAG_RS06770
   MetaNetX MNXR19990

175. Copper export via ATPase, EC 3.6.3, 3.6.3.4
   ATP [cytosol] + Cu2+ [cytosol] + H2O [cytosol] -> ADP [cytosol] + Cu2+ [extracellular space] + H+ [cytosol] + phosphate [cytosol]
   Genes: SMAG_RS06770
   MetaNetX MNXR19990

176. H+/K+ Gastric/Non-Gastric P-ATPase And ABC ATPase, EC 3.6.3.10, 3.6.3.12
   ATP [cytosol] + H2O [cytosol] + potassium [extracellular space] -> ADP [cytosol] + H+ [extracellular space] + potassium [cytosol] + phosphate [cytosol]
   Genes: (SMAG_RS07200 or SMAG_RS18185) or (SMAG_RS07195 or SMAG_RS18190) or (SMAG_RS18180 or SMAG_RS07205)
   MetaNetX MNXR100657

177. potassium transport via uniport reversible (facilitated diffusion)
   potassium [extracellular space] <-> potassium [cytosol]
   MetaNetX MNXR3189

178. potassium proton antiporter irreversible
   H+ [extracellular space] + potassium [cytosol] -> H+ [cytosol] + potassium [extracellular space]
   Genes: SMAG_RS09850

179. ammonium transport out via K+ antiport
   potassium [cytosol] + Ammonium [extracellular space] -> potassium [extracellular space] + Ammonium [cytosol]
   Genes: SMAG_RS16900
   MetaNetX MNXR83450

180. magnesium transport via ABC system, EC 3.6.3.2
   ATP [cytosol] + H2O [cytosol] + magnesium [extracellular space] -> ADP [cytosol] + H+ [cytosol] + magnesium [cytosol] + phosphate [cytosol]
   MetaNetX MNXR3513

181. magnesium transport in/out via permease (no H+)
   magnesium [cytosol] <-> magnesium [extracellular space]
   Genes: SMAG_RS05855 or SMAG_RS05695
   MetaNetX MNXR3516

182. D-ribose transport out via ABC system
   ATP [cytosol] + H2O [cytosol] + D-ribose [cytosol] -> ADP [cytosol] + H+ [cytosol] + phosphate [cytosol] + D-ribose [extracellular space]
   Genes: SMAG_RS08140 and unknown genes
   MetaNetX MNXR69860

183. D-ribose transport via ABC system, EC 3.6.3.17
   ATP [cytosol] + H2O [cytosol] + D-ribose [extracellular space] -> ADP [cytosol] + H+ [cytosol] + phosphate [cytosol] + D-ribose [cytosol]
   Genes: (unknown gene and SMAG_RS08140 and unknown genes or SMAG_RS08145
   MetaNetX MNXR69860

184. thiamine transport via ABC system
   ATP [cytosol] + H2O [cytosol] + Thiamin [extracellular space] -> ADP [cytosol] + H+ [cytosol] + phosphate [cytosol] + Thiamin [cytosol]
   MetaNetX MNXR5051

185. Thiamine export via diffusion
   Thiamin [cytosol] -> Thiamin [extracellular space]

Subsystem: Transport, extracellular